SRR9274623.asm1 (Gibbons-Lab/2021_microbiome_course_data): Starch and sucrose metabolism
Organism: an organism or community that the file does not name
13 reactions and 13 genes.
The model file names no subsystems; reactions are grouped by the subsystem or pathway that their identifiers have in BiGG, VMH, KEGG or MetaCyc, so a group may be only a fragment of its pathway.

reaction | equation | compartment | EC | gene rule | PMID
Beta-glucosidase | Cellobiose + H2O <=> 2 D-Glucose | cytosol | 3.2.1.21, 3.2.1.74 | k141_27_37 or k141_27_43 | -
Maltose 6  phosphate glucosidase | H2O + Maltose 6'-phosphate <=> D-Glucose 6-phosphate + D-Glucose | cytosol | 3.2.1.122 | - | -
Beta-glucoside kinase | ATP + Cellobiose + H2O => ADP + D-Glucose 6-phosphate + D-Glucose + H+ | cytosol | - | k141_14_239 | -
FFSD_2 | H2O + Sucrose 6-phosphate => Beta-D-fructose + D-Glucose 6-phosphate | cytosol | - | k141_23_52 | -
RXN-12960 | ATP + Maltose <=> ADP + H+ + Alpha-maltose 1-phosphate | cytosol | - | k141_32_47 | -
Maltosyltransferase  4 units specific | 2 Alpha-maltose 1-phosphate => Glycogen 4 units linear glucan + 2 Phosphate | cytosol | - | k141_31_60 | -
1 4 alpha glucan branching enzyme  glyg4n   bglyg4n | Glycogen 4 units linear glucan => Branching glycogen 4 units | cytosol | - | k141_13_13 | -
Glycogen phosphorylase  4 units | Branching glycogen 4 units + 4 Phosphate => 4 D-Glucose 1-phosphate | cytosol | - | k141_30_39 | -
Glycogen debranching enzyme  bglyg4n   glyg4n | Branching glycogen 4 units => Glycogen 4 units linear glucan | cytosol | - | k141_13_30 | -
Glycogen phosphorylase  4 units | Glycogen 4 units linear glucan + 4 Phosphate => 4 D-Glucose 1-phosphate | cytosol | - | k141_30_39 | -
Isoamylase | Branching glycogen 4 units + H2O => Maltotetraose | cytosol | - | k141_13_30 | -
Alpha glucosidase | H2O + Maltose => 2 D-Glucose | cytosol | 3.2.1.20 | k141_14_223 or k141_36_17 or k141_36_52 | -
MNXR86162 | Maltose + Phosphate => H2O + Maltose 6'-phosphate | cytosol | - | k141_30_63 | -

Genes: k141_27_37, k141_27_43, k141_14_239, k141_23_52, k141_13_13, k141_30_39, k141_13_30, k141_32_47, k141_14_223, k141_36_17, k141_36_52, k141_31_60, k141_30_63